A KEGG organism pathway
Organism: Stenotrophomonas sp. ASS1 (Prokaryotes > Bacteria > other Gammaproteobacteria > Stenotrophomonas)
Projected from a reference pathway through KEGG orthologs, so not all of it need apply to this organism.

Reaction sequence 1:
Step 1: alpha-D-Glucose => alpha-D-Glucose 6-phosphate. ATP + alpha-D-Glucose <=> ADP + alpha-D-Glucose 6-phosphate (R01786, EC 2.7.1.2). Catalysed by glucokinase: MG068_07830, MG068_09445, MG068_17740.
Step 2: alpha-D-Glucose 6-phosphate <=> D-Fructose 6-phosphate (R13199, EC 5.3.1.9). Catalysed by glucose-6-phosphate isomerase: MG068_07775.
Step 3: D-Fructose 6-phosphate => D-Fructose 1,6-bisphosphate. ATP + D-Fructose 6-phosphate <=> ADP + D-Fructose 1,6-bisphosphate (R00756, EC 2.7.1.11). Catalysed by ATP-dependent phosphofructokinase / diphosphate-dependent phosphofructokinase: MG068_17050.
Step 4: D-Fructose 1,6-bisphosphate <=> Glycerone phosphate + D-Glyceraldehyde 3-phosphate (R01068, EC 4.1.2.13). Catalysed by fructose-bisphosphate aldolase, class I: MG068_16565.
Step 5: Glycerone phosphate <=> D-Glyceraldehyde 3-phosphate. D-Glyceraldehyde 3-phosphate <=> Glycerone phosphate (R01015, EC 5.3.1.1). Catalysed by triosephosphate isomerase (TIM): MG068_14660.
Step 6: D-Glyceraldehyde 3-phosphate <=> 3-Phospho-D-glyceroyl phosphate. D-Glyceraldehyde 3-phosphate + Orthophosphate + NAD+ <=> 3-Phospho-D-glyceroyl phosphate + NADH + H+ (R01061, EC 1.2.1.12). Catalysed by glyceraldehyde 3-phosphate dehydrogenase (phosphorylating): gap (MG068_16600).
Step 7: 3-Phospho-D-glyceroyl phosphate <=> 3-Phospho-D-glycerate. ATP + 3-Phospho-D-glycerate <=> ADP + 3-Phospho-D-glyceroyl phosphate (R01512, EC 2.7.2.3). Catalysed by phosphoglycerate kinase: pgk (MG068_16580).
Step 8: 3-Phospho-D-glycerate <=> 2-Phospho-D-glycerate. 2-Phospho-D-glycerate <=> 3-Phospho-D-glycerate (R01518, EC 5.4.2.11). Catalysed by 2,3-bisphosphoglycerate-dependent phosphoglycerate mutase: MG068_05975.
Step 9: 2-Phospho-D-glycerate <=> Phosphoenolpyruvate. 2-Phospho-D-glycerate <=> Phosphoenolpyruvate + H2O (R00658, EC 4.2.1.11). Catalysed by enolase 1/2/3: MG068_07375.
Step 10: Phosphoenolpyruvate => Pyruvate. ATP + Pyruvate <=> ADP + Phosphoenolpyruvate (R00200, EC 2.7.1.40). Catalysed by pyruvate kinase: pyk (MG068_16570).

Reaction sequence 2:
Step 1: Pyruvate + Thiamin diphosphate => 2-(alpha-Hydroxyethyl)thiamine diphosphate. Pyruvate + Thiamin diphosphate <=> 2-(alpha-Hydroxyethyl)thiamine diphosphate + CO2 (R00014, EC 1.2.4.1). Catalysed by pyruvate dehydrogenase E1 component: aceE (MG068_01850), aceE (MG068_07575).
Step 2: 2-(alpha-Hydroxyethyl)thiamine diphosphate + Enzyme N6-(lipoyl)lysine <=> [Dihydrolipoyllysine-residue acetyltransferase] S-acetyldihydrolipoyllysine + Thiamin diphosphate (R03270, EC 1.2.4.1). Catalysed by pyruvate dehydrogenase E1 component: aceE.
Step 3: [Dihydrolipoyllysine-residue acetyltransferase] S-acetyldihydrolipoyllysine <=> Acetyl-CoA + Enzyme N6-(dihydrolipoyl)lysine. Acetyl-CoA + Enzyme N6-(dihydrolipoyl)lysine <=> CoA + [Dihydrolipoyllysine-residue acetyltransferase] S-acetyldihydrolipoyllysine (R02569, EC 2.3.1.12). Catalysed by pyruvate dehydrogenase E2 component (dihydrolipoyllysine-residue acetyltransferase): aceF (MG068_18215).
- Alternative to steps 1-3: Pyruvate => Acetyl-CoA. Pyruvate + CoA + NAD+ <=> Acetyl-CoA + CO2 + NADH + H+ (R00209, EC 1.2.1.104). Catalysed by pyruvate dehydrogenase E1 component: aceE; dihydrolipoyl dehydrogenase: lpdA (MG068_13630), lpdA (MG068_18210); pyruvate dehydrogenase E2 component (dihydrolipoyllysine-residue acetyltransferase): aceF.
Step 4: Enzyme N6-(dihydrolipoyl)lysine <=> Enzyme N6-(lipoyl)lysine. Enzyme N6-(dihydrolipoyl)lysine + NAD+ <=> Enzyme N6-(lipoyl)lysine + NADH + H+ (R07618, EC 1.8.1.4). Catalysed by dihydrolipoyl dehydrogenase: lpdA.

Further reactions:
- D-Fructose 1,6-bisphosphate => D-Fructose 6-phosphate. D-Fructose 1,6-bisphosphate + H2O <=> D-Fructose 6-phosphate + Orthophosphate (R00762, EC 3.1.3.11). Catalysed by fructose-1,6-bisphosphatase I: MG068_00085.
- beta-D-Glucose => beta-D-Glucose 6-phosphate. ATP + beta-D-Glucose <=> ADP + beta-D-Glucose 6-phosphate (R01600, EC 2.7.1.2). Catalysed by glucokinase: MG068_07830, MG068_09445, MG068_17740.
- alpha-D-Glucose 6-phosphate <=> beta-D-Glucose 6-phosphate (R02739, EC 5.1.3.15, 5.3.1.9). Catalysed by glucose-6-phosphate 1-epimerase: MG068_20740; glucose-6-phosphate isomerase: MG068_07775.
- alpha-D-Glucose 6-phosphate <=> beta-D-Fructose 6-phosphate (R02740, EC 5.3.1.9). Catalysed by glucose-6-phosphate isomerase: MG068_07775.
- D-Fructose 6-phosphate <=> D-Fructose 1,6-bisphosphate. Diphosphate + D-Fructose 6-phosphate <=> Orthophosphate + D-Fructose 1,6-bisphosphate (R00764, EC 2.7.1.90). Catalysed by ATP-dependent phosphofructokinase / diphosphate-dependent phosphofructokinase: MG068_17050.
- Pyruvate <=> Phosphoenolpyruvate. ATP + Pyruvate + H2O <=> AMP + Phosphoenolpyruvate + Orthophosphate (R00199, EC 2.7.9.2). Catalysed by pyruvate, water dikinase: MG068_12720.
- Acetate => Acetyl-CoA. ATP + Acetate + CoA <=> AMP + Diphosphate + Acetyl-CoA (R00235, EC 6.2.1.1). Catalysed by acetyl-CoA synthetase: acs (MG068_20595).
- Ethanol <=> Acetaldehyde. Ethanol + NADP+ <=> Acetaldehyde + NADPH + H+ (R00746, EC 1.1.1.2). Catalysed by alcohol dehydrogenase (NADP+): MG068_17540.
- Ethanol <=> Acetaldehyde. Ethanol + NAD+ <=> Acetaldehyde + NADH + H+ (R00754, EC 1.1.1.1). Catalysed by S-(hydroxymethyl)glutathione dehydrogenase / alcohol dehydrogenase: MG068_17490; alcohol dehydrogenase, propanol-preferring: MG068_00125.
- D-Glucose 1-phosphate => alpha-D-Glucose. D-Glucose 1-phosphate + H2O <=> alpha-D-Glucose + Orthophosphate (R00947, EC 3.1.3.10). Catalysed by glucose-1-phosphatase: MG068_06170; glucose-1-phosphatase: MG068_16980.
- D-Glucose 1-phosphate <=> alpha-D-Glucose 6-phosphate (R00959, EC 5.4.2.2). Catalysed by phosphomannomutase / phosphoglucomutase: MG068_01420, MG068_02595.

Other genes on the map:
- MG068_07625: cytochrome c [K06150; EC 1.1.99.3]

Compounds on the reference map, across all species:
Pyruvate; Acetyl-CoA; D-Glucose; Acetate; Oxaloacetate; Thiamin diphosphate; Phosphoenolpyruvate; Acetaldehyde; D-Fructose 6-phosphate; D-Glucose 1-phosphate; Glycerone phosphate; D-Glyceraldehyde 3-phosphate; (S)-Lactate; 3-Phospho-D-glycerate; beta-D-Glucose; 3-Phospho-D-glyceroyl phosphate; alpha-D-Glucose; D-Fructose 1,6-bisphosphate; Ethanol; 2-Phospho-D-glycerate; alpha-D-Glucose 6-phosphate; 2,3-Bisphospho-D-glycerate; beta-D-Glucose 6-phosphate; Salicin; 2-(alpha-Hydroxyethyl)thiamine diphosphate; Arbutin; Arbutin 6-phosphate; Salicin 6-phosphate; Enzyme N6-(lipoyl)lysine; Enzyme N6-(dihydrolipoyl)lysine; [Dihydrolipoyllysine-residue acetyltransferase] S-acetyldihydrolipoyllysine

The pathway described above: Glycolysis / Gluconeogenesis - Stenotrophomonas sp. ASS1
KEGG pathway stes00010
Class: Metabolism > Carbohydrate metabolism

Glycolysis is the process of converting glucose into pyruvate and generating small amounts of ATP (energy) and NADH (reducing power). It is a central pathway that produces important precursor metabolites: six-carbon compounds of glucose-6P and fructose-6P and three-carbon compounds of glycerone-P, glyceraldehyde-3P, glycerate-3P, phosphoenolpyruvate, and pyruvate. Acetyl-CoA, another important precursor metabolite, is produced by oxidative decarboxylation of pyruvate. When the enzyme genes of this pathway are examined in completely sequenced genomes, the reaction steps of three-carbon compounds from glycerone-P to pyruvate form a conserved core module, which is found in almost all organisms and which sometimes contains operon structures in bacterial genomes. Gluconeogenesis is a synthesis pathway of glucose from noncarbohydrate precursors. It is essentially a reversal of glycolysis with minor variations of alternative paths.

Modules complete in this genome:
- Glycolysis, core module involving three-carbon compounds (M00002)
- Glycolysis (Embden-Meyerhof pathway), glucose => pyruvate (M00001)
- Pyruvate oxidation, pyruvate => acetyl-CoA (M00307)

Related pathways:
- Citrate cycle (TCA cycle); Pentose phosphate pathway; Starch and sucrose metabolism; Pyruvate metabolism; Propanoate metabolism; Carbon fixation by Calvin cycle
